Organism: Mus musculus
Category: Metabolic

Summary
A triglyceride (TG, triacylglycerol, TAG, or triacylglyceride) is an ester derived from glycerol and three fatty acids. Triglycerides are the main constituents of body fat in humans and other animals, as well as vegetable fat. They are also present in the blood to enable the bidirectional transference of adipose fat and blood glucose from the liver, and are a major component of human skin oils (Wikipedia). De novo biosynthesis of triglycerides is also known as the phosphatidic acid pathway, and it is mainly associated with the liver and adipose tissue. All membrane-localized enzymes are coloured dark green in the image. First, dihydroxyacetone phosphate (or glycerone phosphate) from glycolysis is used by the cytosolic enzyme glycerol-3-phosphate dehydrogenase [NAD(+)] to synthesize sn-glycerol 3-phosphate. Second, the mitochondrial outer membrane enzyme glycerol-3-phosphate acyltransferase esterifies an acyl-group to the sn-1 position of sn-glycerol 3-phosphate to form 1-acyl-sn-glycerol 3-phosphate (lysophosphatidic acid or LPA). The next three steps are localized to the endoplasmic reticulum membrane. The enzyme 1-acyl-sn-glycerol-3-phosphate acyltransferase converts LPA into phosphatidic acid (1,2-diacyl-sn-glycerol 3-phosphate) by esterifying an acyl-group to the sn-2 position of the glycerol backbone. Next, magnesium-dependent phosphatidate phosphatase catalyzes the conversion of phosphatidic acid into diacylglycerol. Last, the enzyme diacylglycerol O-acyltransferase synthesizes triacylglycerol from diacylglycerol and a fatty acyl-CoA.

Reactions and transport
1. NADH + Dihydroxyacetone phosphate + Hydrogen Ion => NAD + Glycerol 3-phosphate; enzyme: Glycerol-3-phosphate dehydrogenase [NAD(+)], cytoplasmic (Gpd1)
2. Meadoyl-CoA + Glycerol 3-phosphate => Coenzyme A + LPA(20:3(5Z,8Z,11Z)/0:0); enzyme: Glycerol-3-phosphate acyltransferase 1, mitochondrial (Gpam)
3. Transport: LPA(20:3(5Z,8Z,11Z)/0:0) [Mitochondrial Outer Membrane] => LPA(20:3(5Z,8Z,11Z)/0:0) [Endoplasmic Reticulum Membrane]
4. Meadoyl-CoA + LPA(20:3(5Z,8Z,11Z)/0:0) => Coenzyme A + PA(20:3(5Z,8Z,11Z)/20:3(5Z,8Z,11Z)); enzyme: 1-acyl-sn-glycerol-3-phosphate acyltransferase beta (Agpat2)
5. Water + PA(20:3(5Z,8Z,11Z)/20:3(5Z,8Z,11Z)) => DG(20:3(5Z,8Z,11Z)/20:3(5Z,8Z,11Z)/0:0) + Phosphate; enzyme: Phosphatidate phosphatase LPIN1 (Lpin1)
6. DG(20:3(5Z,8Z,11Z)/20:3(5Z,8Z,11Z)/0:0) + Erucoyl-CoA => Coenzyme A + TG(20:3(5Z,8Z,11Z)/20:3(5Z,8Z,11Z)/22:1(13Z)); enzyme: Diacylglycerol O-acyltransferase 1 (Dgat1)

Linked pathways
Glycolysis via Dihydroxyacetone phosphate

Proteins
Diacylglycerol O-acyltransferase 1 (Dgat1, Q9Z2A7); Glycerol-3-phosphate acyltransferase 1, mitochondrial (Gpam, Q61586); Phosphatidate phosphatase LPIN1 (Lpin1, Q91ZP3); 1-acyl-sn-glycerol-3-phosphate acyltransferase beta (Agpat2, Q8K3K7); Glycerol-3-phosphate dehydrogenase [NAD(+)], cytoplasmic (Gpd1, P13707)

Metabolites
Coenzyme A; DG(20:3(5Z,8Z,11Z)/20:3(5Z,8Z,11Z)/0:0); Dihydroxyacetone phosphate; Erucoyl-CoA; Glycerol 3-phosphate; Hydrogen Ion; LPA(20:3(5Z,8Z,11Z)/0:0); Meadoyl-CoA; NAD; NADH; PA(20:3(5Z,8Z,11Z)/20:3(5Z,8Z,11Z)); Phosphate; TG(20:3(5Z,8Z,11Z)/20:3(5Z,8Z,11Z)/22:1(13Z)); Water

Pathway: De Novo Triacylglycerol Biosynthesis TG(20:3(5Z,8Z,11Z)/20:3(5Z,8Z,11Z)/22:1(13Z)) (SMP0067850, PW068860)